Chloroalkane and chloroalkene degradation - Novosphingobium sp. EMRT-2
KEGG pathway nor00625
Organism: Novosphingobium sp. EMRT-2 (Prokaryotes > Bacteria > Alphaproteobacteria > Novosphingobium)
Derived from the reference map by orthology, which does not show that the pathway is active here.
Class: Metabolism > Xenobiotics biodegradation and metabolism

## Reactions
- 1,2-Dichloroethane => 2-Chloroethanol. 1,2-Dichloroethane + H2O <=> 2-Chloroethanol + Hydrochloric acid (R05284, EC 3.8.1.5). Catalysed by haloalkane dehalogenase: FA702_00650.
- Chloroacetaldehyde => Chloroacetic acid. Chloroacetaldehyde + NAD+ + H2O <=> Chloroacetic acid + NADH + H+ (R05286, EC 1.2.1.3). Catalysed by aldehyde dehydrogenase (NAD+): FA702_14960, FA702_19090, FA702_15745.
- Chloroacetic acid => Glycolate. Chloroacetic acid + H2O <=> Glycolate + Hydrochloric acid (R05287, EC 3.8.1.2). Catalysed by 2-haloacid dehalogenase: FA702_12150, FA702_18790.
- trans-1,3-Dichloropropene => trans-3-Chloro-2-propene-1-ol. trans-1,3-Dichloropropene + H2O <=> trans-3-Chloro-2-propene-1-ol + Hydrochloric acid (R05367, EC 3.8.1.5). Catalysed by haloalkane dehalogenase: FA702_00650.
- trans-3-Chloro-2-propene-1-ol => trans-3-Chloroallyl aldehyde. trans-3-Chloro-2-propene-1-ol + NAD+ <=> trans-3-Chloroallyl aldehyde + NADH + H+ (R05233, EC 1.1.1.1). Catalysed by S-(hydroxymethyl)glutathione dehydrogenase / alcohol dehydrogenase: FA702_12055, FA702_09085; alcohol dehydrogenase, propanol-preferring: adhP (FA702_20705), adhP (FA702_21630), adhP (FA702_22585).
- trans-3-Chloroallyl aldehyde => trans-3-Chloroacrylic acid. trans-3-Chloroallyl aldehyde + H2O <=> trans-3-Chloroacrylic acid + 2 H+ (R05237, EC 1.2.1.3). Catalysed by aldehyde dehydrogenase (NAD+): FA702_14960, FA702_19090, FA702_15745.
- cis-1,3-Dichloropropene => cis-3-Chloro-2-propene-1-ol. cis-1,3-Dichloropropene + H2O <=> cis-3-Chloro-2-propene-1-ol + Hydrochloric acid (R05368, EC 3.8.1.5). Catalysed by haloalkane dehalogenase: FA702_00650.
- cis-3-Chloro-2-propene-1-ol => cis-3-Chloroallyl aldehyde. cis-3-Chloro-2-propene-1-ol + NAD+ <=> cis-3-Chloroallyl aldehyde + NADH + H+ (R05234, EC 1.1.1.1). Catalysed by S-(hydroxymethyl)glutathione dehydrogenase / alcohol dehydrogenase: FA702_12055, FA702_09085; alcohol dehydrogenase, propanol-preferring: adhP.
- cis-3-Chloroallyl aldehyde => cis-3-Chloroacrylic acid. cis-3-Chloroallyl aldehyde + H2O <=> cis-3-Chloroacrylic acid + 2 H+ (R05238, EC 1.2.1.3). Catalysed by aldehyde dehydrogenase (NAD+): FA702_14960, FA702_19090, FA702_15745.
